Folate biosynthesis in Listeria monocytogenes serotype 1/2a str. 95-0093
Subsystem of 1196177.3 (emmamglass/PATHGENN), a genome-scale metabolic model of Listeria monocytogenes serotype 1/2a str. 95-0093. It holds 14 reactions and 11 genes.
The model file names no subsystems; reactions are grouped by the subsystem or pathway that their identifiers have in BiGG, VMH, KEGG or MetaCyc, so a group may be only a fragment of its pathway.
Identifiers like lmn:LM5578_0109 are KEGG genes, often of other species, which seem to stand in for this genome's matching genes.

reaction | equation | compartment | EC | gene rule | PMID
rxn20499_c: Aminodeoxychorismate Synthase | Chorismate + L-Glutamine ⇌ ADC + L-Glutamate | cytosol | 2.6.1.85 | lmn:LM5578_0109 or hco:LOKO_02855 | -
rxn19488_c: 7,8-dihydrofolate synthetase | ATP + L-Glutamate + Dihydropteroate → ADP + Phosphate + H+ + Dihydrofolate | cytosol | 6.3.2.12, 6.3.2.17 | lmn:LM5578_1697 | -
rxn19071_c: Aminodeoxychorismate Lyase | ADC → Pyruvate + H+ + ABEE | cytosol | 4.1.3.38 | lmn:LM5578_0109 | -
rxn30380_c: (2-amino-4-hydroxy-7,8-dihydropteridin-6-yl)methyl-diphosphate:4-aminobenzoate 2-amino-4-hydroxydihydropteridine-6-methenyltransferase | ABEE + 2-Amino-4-hydroxy-6-hydroxymethyl-7-8-dihydropteridinediphosphate → PPi + Dihydropteroate | cytosol | 2.5.1.15 | lmn:LM5578_2793 | -
rxn30369_c: 2-Amino-4-hydroxy-6-hydroxymethyl-7,8-dihydropteridine:4- | 6-hydroxymethyl dihydropterin + ABEE ⇌ H2O + Dihydropteroate | cytosol | 2.5.1.15 | lmn:LM5578_2793 | -
rxn00302_c: Gtp 8,9-Hydrolase | H2O + GTP → Formamidopyrimidine nucleoside triphosphate + H+ | cytosol | 3.5.4.16 | lmo:lmo1933 or fmo:C4N19_01830 | -
rxn03419_c: Formamidopyrimidine Nucleoside Triphosphate Amidohydrolase | H2O + Formamidopyrimidine nucleoside triphosphate ⇌ 2,5-Diaminopyrimidine nucleoside triphosphate + Formate + H+ | cytosol | 3.5.4.16 | lmo:lmo1933 or fmo:C4N19_01830 | -
rxn03421_c: 2,5-Diaminopyrimidine Nucleoside Triphosphate Mutase | 2,5-Diaminopyrimidine nucleoside triphosphate ⇌ 2,5-Diamino-6-(5'-triphosphoryl-3',4'-trihydroxy-2'-oxopentyl)- amino-4-oxopyrimidine | cytosol | 3.5.4.16 | lmo:lmo1933 or fmo:C4N19_01830 | -
rxn03174_c: 2-Amino-4-Hydroxy-6-(Erythro-1,2,3-Trihydroxypropyl) Dihydropteridine Triphosphate Hydrolase | 2,5-Diamino-6-(5'-triphosphoryl-3',4'-trihydroxy-2'-oxopentyl)- amino-4-oxopyrimidine → H2O + 7,8-Dihydroneopterin 3'-triphosphate | cytosol | 3.5.4.16 | lmo:lmo1933 or fmo:C4N19_01830 | -
rxn03173_c: Dihydroneopterin triphosphate pyrophosphatase | 7,8-Dihydroneopterin 3'-triphosphate + H2O → Dihydroneopterin phosphate + PPi + H+ | cytosol | 3.6.1.-, 3.6.1.67 | nit:NAL212_2038 | -
rxn03167_c: 2-Amino-4-Hydroxy-6-(Erythro-1,2,3-Trihydroxypropyl) Dihydropteridine Triphosphate Phosphohydrolase (Alkaline Optimum) | 3 H2O + 7,8-Dihydroneopterin 3'-triphosphate → 3 Phosphate + 2 H+ + Dihydroneopterin | cytosol | 3.1.3.1 | llm:llmg_1854 | -
rxn30368_c: Dihydroneopterin Aldolase | Dihydroneopterin ⇌ Glycolaldehyde + 6-hydroxymethyl dihydropterin | cytosol | 4.1.2.25 | lmo:lmo0225 | -
rxn30396_c: 2-amino-4-hydroxy-6-hydroxymethyldihydropteridine diphosphokinase | ATP + 6-hydroxymethyl dihydropterin ⇌ AMP + 2 H+ + 2-Amino-4-hydroxy-6-hydroxymethyl-7-8-dihydropteridinediphosphate | cytosol | 2.7.6.3 | lmo:lmo0226 | -
rxn24829_c: Molybdenum Cofactor Biosynthesis Protein 1 | H2O + GTP → 8-amino-2,12,12-trihydroxy-4,4a,5a,6,9,10,11,11a,12,12a-decahydro-[1,3,2]dioxaphosphinino[4',5':5,6]pyrano[3,2-g]pteridine 2-oxide + PPi + H+ | cytosol | 4.1.99.18 | lmo:lmo1047 | -

Genes: lmn:LM5578_2793, nit:NAL212_2038, lmo:lmo0225, lmn:LM5578_0109, hco:LOKO_02855, lmo:lmo1933, fmo:C4N19_01830, llm:llmg_1854, lmo:lmo0226, lmo:lmo1047, lmn:LM5578_1697